487.3172 (emmamglass/ProbioticsAndWomensHealth): Riboflavin metabolism
Organism: Neisseria meningitidis
9 reactions and 8 genes.
The model file names no subsystems; reactions are grouped by the subsystem or pathway that their identifiers have in BiGG, VMH, KEGG or MetaCyc, so a group may be only a fragment of its pathway.
Gene identifiers with a prefix, such as nmm:NMBM01240149_0918, appear to be sequence matches in KEGG and can belong to other species.

- D-Ribulose5-phosphate => Formate + 3-4-dihydroxy-2-butanone4-phosphate + H+ in the cytosol. 3,4-Dihydroxy-2-butanone 4-phosphate synthase (EC 4.1.99.12), encoded by nmm:NMBM01240149_0918.
- 4--1-D-Ribitylamino-5-aminouracil + 3-4-dihydroxy-2-butanone4-phosphate => 6-7-Dimethyl-8--1-D-ribityllumazine + 2 H2O + Phosphate + H+ in the cytosol. 5-amino-6-(D-ribitylamino)uracil butanedionetransferase (EC 2.5.1.78), encoded by nme:NMB0684.
- H+ + 2 6-7-Dimethyl-8--1-D-ribityllumazine => Riboflavin + 4--1-D-Ribitylamino-5-aminouracil in the cytosol. 6,7-Dimethyl-8-(1-D-ribityl)lumazine:6,7-dimethyl-8-(1-D-ribityl) (EC 2.5.1.9), encoded by nmc:NMC1148.
- ATP + Riboflavin <=> ADP + FMN in the cytosol. ATP:riboflavin 5'-phosphotransferase (EC 2.7.1.26), encoded by sbr:SY1_23010 or nmd:NMBG2136_0382.
- ATP + FMN => PPi + FAD in the cytosol. ATP:FMN adenylyltransferase (EC 2.7.7.2), encoded by sbr:SY1_23010 or nmd:NMBG2136_0382.
- 3 H2O + GTP => 2,5-Diamino-6-(5'-phosphoribosylamino)-4-pyrimidineone + PPi + Formate + 3 H+ in the cytosol. GTP 7,8-8,9-dihydrolase (diphosphate-forming) (EC 3.5.4.25), encoded by nmm:NMBM01240149_0918 or nmm:NMBM01240149_0920.
- H2O + H+ + 2,5-Diamino-6-(5'-phosphoribosylamino)-4-pyrimidineone => 5-Amino-6--5-phosphoribosylaminouracil + NH3 in the cytosol. 2,5-Diamino-6-hydroxy-4-(5-phosphoribosylamino)-pyrimidine 2-aminohydrolase (EC 3.5.4.26), encoded by nmc:NMC0403.
- 5-Amino-6--5-phosphoribitylaminouracil + NADP <=> NADPH + H+ + 5-Amino-6--5-phosphoribosylaminouracil in the cytosol. 5-Amino-6-(5-Phosphoribitylamino)Uracil:Nadp+ 1'-Oxidoreductase (EC 1.1.1.193), encoded by nmc:NMC0403.
- H2O + 5-Amino-6--5-phosphoribitylaminouracil => Phosphate + 4--1-D-Ribitylamino-5-aminouracil in the cytosol. 5-amino-6-(5-phosphoribitylamino)uracil phosphatase (EC 3.1.3.-, 3.1.3.104), encoded by pnp:IJ22_02920.

Genes: nmm:NMBM01240149_0918, nmm:NMBM01240149_0920, nmc:NMC0403, nme:NMB0684, sbr:SY1_23010, nmd:NMBG2136_0382, nmc:NMC1148, pnp:IJ22_02920